SRR9206427.asm1 (Gibbons-Lab/2021_microbiome_course_data): One carbon pool by folate
Organism: an organism or community that the file does not name
3 reactions and 4 genes.
The model file names no subsystems; reactions are grouped by the subsystem or pathway that their identifiers have in BiGG, VMH, KEGG or MetaCyc, so a group may be only a fragment of its pathway.

1. Dihydrofolate reductase (NAD+) (DHFR2i), EC 1.5.1.3
   7,8-Dihydrofolate + H+ + Nicotinamide adenine dinucleotide - reduced => Nicotinamide adenine dinucleotide + 5,6,7,8-Tetrahydrofolate  (cytosol)
   Genes: k141_475_175
   KEGG R00936; MetaNetX MNXR97402

2. Glycine cleavage complex (GCCb), EC 2.1.2.10
   S Aminomethyldihydrolipoylprotein CH6NS2X + 5,6,7,8-Tetrahydrofolate => Dihydrolipolprotein H2S2X + 5,10-Methylenetetrahydrofolate + Ammonium  (cytosol)
   Genes: k141_179_184 or (k141_179_184 and k141_266_29)
   KEGG R04125; MetaNetX MNXR100068

3. FGFT_1
   N1-(5-Phospho-D-ribosyl)glycinamide + H2O + 5,10-Methenyltetrahydrofolate => N2-Formyl-N1-(5-phospho-D-ribosyl)glycinamide + 2 H+ + 5,6,7,8-Tetrahydrofolate  (cytosol)
   Genes: k141_277_174

Genes: k141_475_175, k141_277_174, k141_179_184, k141_266_29